blankName (saracardoso/Metabolic_Models): Vitamin E metabolism
Organism: Homo sapiens
45 reactions and 55 genes.

reaction | equation | compartment | EC | gene rule | PMID
MAR06426 | alpha-tocotrienol + H+ + NADPH + O2 -> 13-hydroxy-alpha-tocotrienol + H2O + NADP+ | cytosol | 1.14.13.30 | CYP4F11 or CYP4F22 or CYP4F2 or CYP4F8 or CYP4F3 | 11997390, 10191290, 12368403, 11997390, 10191290, 12368403
MAR06428 | 13-hydroxy-alpha-tocotrienol + H+ + 2 NADPH + 2 O2 -> 13-carboxy-alpha-tocotrienol + 3 H2O + 2 NADP+ | cytosol | 1.14.13.30 | CYP4F11 or CYP4F22 or CYP4F2 or CYP4F8 or CYP4F3 | 10191290, 11997390, 12368403, 11997390, 12368403, 10191290
MAR06427 | alpha-tocotrienol + H+ + NADPH + O2 -> 13-hydroxy-alpha-tocotrienol + H2O + NADP+ | endoplasmic reticulum | 1.14.13.30 | CYP4F11 or CYP4F22 or CYP4F2 or CYP4F8 or CYP4F3 | 11997390, 10191290, 12368403, 11997390, 10191290, 12368403 Closed in the default model.
MAR06429 | 13-hydroxy-alpha-tocotrienol + H+ + 2 NADPH + 2 O2 -> 13-carboxy-alpha-tocotrienol + 3 H2O + 2 NADP+ | endoplasmic reticulum | 1.14.13.30 | CYP4F11 or CYP4F22 or CYP4F2 or CYP4F8 or CYP4F3 | 10191290, 11997390, 12368403, 11997390, 12368403, 10191290 Closed in the default model.
MAR06432 | 13-carboxy-alpha-tocotrienol + ATP + CoA + 2 H2O + NAD+ -> 11-carboxy-alpha-tocotrienol + AMP + 2 H+ + NADH + PPi + propanoyl-CoA | mitochondria | 1.1.1.35, 1.3.3.6, 2.3.1.154, 2.3.1.16, 3.1.2.2, 4.2.1.17, 5.1.99.4, 6.2.1.- | ACAA1 or HSD17B10 or HADHA or ACOX3 or ACOT7 or ACOT8 or ACOT2 or ECHS1 or SLC27A1 or HSD17B4 or BAAT or HADHB or HADH or SLC27A2 or SLC27A3 or AASDH or ACOX1 or ACSF2 or SLC27A4 or ACAA2 or ACSF3 or ACOT4 or ACOT1 or AMACR | -
MAR06433 | 11-carboxy-alpha-tocotrienol + ATP + CoA + 2 H2O + NAD+ + O2 -> 9-carboxy-alpha-tocotrienol + acetyl-CoA + AMP + 2 H+ + H2O2 + NADH + PPi | mitochondria | 1.1.1.35, 1.3.1.34, 1.3.3.6, 2.3.1.16, 3.1.2.2, 3.1.2.27, 4.2.1.17, 5.1.99.4, 5.3.3.8, 6.2.1.- | ACAA1 or HSD17B10 or HADHA or ACOX3 or ACOT7 or ACOT8 or DECR1 or ACOT2 or ECHS1 or SLC27A1 or HSD17B4 or BAAT or HADHB or HADH or SLC27A2 or SLC27A3 or AASDH or ACOX1 or ACSF2 or SLC27A4 or ACAA2 or ECI1 or ACSF3 or ACOT4 or ACOT1 or ECI2 or AMACR or DECR2 | -
MAR06434 | 9-carboxy-alpha-tocotrienol + ATP + CoA + 2 H2O + NAD+ -> 7-carboxy-alpha-tocotrienol + AMP + 2 H+ + NADH + PPi + propanoyl-CoA | mitochondria | - | - | -
MAR06435 | 7-carboxy-alpha-tocotrienol + ATP + CoA + 2 H2O + O2 -> 5-carboxy-alpha-chromanol + acetyl-CoA + AMP + H+ + H2O2 + PPi | mitochondria | 1.1.1.35, 1.3.1.34, 1.3.3.6, 2.3.1.16, 3.1.2.2, 3.1.2.27, 4.2.1.17, 5.1.99.4, 5.3.3.8, 6.2.1.- | ACAA1 or HSD17B10 or HADHA or ACOX3 or ACOT7 or ACOT8 or DECR1 or ACOT2 or ECHS1 or SLC27A1 or HSD17B4 or BAAT or HADHB or HADH or SLC27A2 or SLC27A3 or AASDH or ACOX1 or ACSF2 or SLC27A4 or ACAA2 or ECI1 or ACSF3 or ACOT4 or ACOT1 or ECI2 or AMACR or DECR2 | -
MAR06436 | 5-carboxy-alpha-chromanol + ATP + CoA + 2 H2O + NAD+ + O2 -> 3-carboxy-alpha-chromanol + AMP + 2 H+ + H2O2 + NADH + PPi + propanoyl-CoA | mitochondria | 1.1.1.35, 1.3.3.6, 2.3.1.154, 2.3.1.16, 3.1.2.2, 4.2.1.17, 5.1.99.4, 6.2.1.- | ACAA1 or HSD17B10 or HADHA or ACOX3 or ACOT7 or ACOT8 or ACOT2 or ECHS1 or SLC27A1 or HSD17B4 or BAAT or HADHB or HADH or SLC27A2 or SLC27A3 or AASDH or ACOX1 or ACSF2 or SLC27A4 or ACAA2 or ACSF3 or ACOT4 or ACOT1 or AMACR | -
MAR06441 | gamma-tocotrienol + H+ + NADPH + O2 -> 13-hydroxy-gamma-tocotrienol + H2O + NADP+ | cytosol | 1.14.13.30 | CYP4F11 or CYP4F22 or CYP4F2 or CYP4F8 or CYP4F3 | 11997390, 10191290, 12368403, 11997390, 10191290, 12368403 Closed in the default model.
MAR06443 | 13-hydroxy-gamma-tocotrienol + H+ + 2 NADPH + 2 O2 -> 13-carboxy-gamma-tocotrienol + 3 H2O + 2 NADP+ | cytosol | 1.14.13.30 | CYP4F11 or CYP4F22 or CYP4F2 or CYP4F8 or CYP4F3 | 11997390, 10191290, 12368403, 11997390, 10191290, 12368403 Closed in the default model.
MAR06442 | gamma-tocotrienol + H+ + NADPH + O2 -> 13-hydroxy-gamma-tocotrienol + H2O + NADP+ | endoplasmic reticulum | 1.14.13.30 | CYP4F11 or CYP4F22 or CYP4F2 or CYP4F8 or CYP4F3 | 11997390, 10191290, 12368403, 11997390, 10191290, 12368403 Closed in the default model.
MAR06444 | 13-hydroxy-gamma-tocotrienol + H+ + 2 NADPH + 2 O2 -> 13-carboxy-gamma-tocotrienol + 3 H2O + 2 NADP+ | endoplasmic reticulum | 1.14.13.30 | CYP4F11 or CYP4F22 or CYP4F2 or CYP4F8 or CYP4F3 | 11997390, 10191290, 12368403, 11997390, 10191290, 12368403 Closed in the default model.
MAR06447 | 13-carboxy-gamma-tocotrienol + ATP + CoA + 2 H2O + NAD+ -> 11-carboxy-gamma-tocotrienol + AMP + 2 H+ + NADH + PPi + propanoyl-CoA | mitochondria | - | - | - Closed in the default model.
MAR06448 | 11-carboxy-gamma-tocotrienol + ATP + CoA + 2 H2O + NAD+ + O2 -> 9-carboxy-gamma-tocotrienol + acetyl-CoA + AMP + 2 H+ + H2O2 + NADH + PPi | mitochondria | 1.1.1.35, 1.3.1.34, 1.3.3.6, 2.3.1.16, 3.1.2.2, 3.1.2.27, 4.2.1.17, 5.1.99.4, 5.3.3.8, 6.2.1.- | ACAA1 or HSD17B10 or HADHA or ACOX3 or ACOT7 or ACOT8 or DECR1 or ACOT2 or ECHS1 or SLC27A1 or HSD17B4 or BAAT or HADHB or HADH or SLC27A2 or SLC27A3 or AASDH or ACOX1 or ACSF2 or SLC27A4 or ACAA2 or ECI1 or ACSF3 or ACOT4 or ACOT1 or ECI2 or AMACR or DECR2 | - Closed in the default model.
MAR06450 | 9-carboxy-gamma-tocotrienol + ATP + CoA + 2 H2O + NAD+ -> 7-carboxy-gamma-tocotrienol + AMP + 2 H+ + NADH + PPi + propanoyl-CoA | mitochondria | 1.1.1.35, 1.3.3.6, 2.3.1.154, 2.3.1.16, 3.1.2.2, 4.2.1.17, 5.1.99.4, 6.2.1.- | ACAA1 or HSD17B10 or HADHA or ACOX3 or ACOT7 or ACOT8 or ACOT2 or ECHS1 or SLC27A1 or HSD17B4 or BAAT or HADHB or HADH or SLC27A2 or SLC27A3 or AASDH or ACOX1 or ACSF2 or SLC27A4 or ACAA2 or ACSF3 or ACOT4 or ACOT1 or AMACR | - Closed in the default model.
MAR06451 | 7-carboxy-gamma-tocotrienol + ATP + CoA + 2 H2O + O2 -> 5-carboxy-gamma-chromanol + acetyl-CoA + AMP + H+ + H2O2 + PPi | mitochondria | 1.1.1.35, 1.3.1.34, 1.3.3.6, 2.3.1.16, 3.1.2.2, 3.1.2.27, 4.2.1.17, 5.1.99.4, 5.3.3.8, 6.2.1.- | ACAA1 or HSD17B10 or HADHA or ACOX3 or ACOT7 or ACOT8 or DECR1 or ACOT2 or ECHS1 or SLC27A1 or HSD17B4 or BAAT or HADHB or HADH or SLC27A2 or SLC27A3 or AASDH or ACOX1 or ACSF2 or SLC27A4 or ACAA2 or ECI1 or ACSF3 or ACOT4 or ACOT1 or ECI2 or AMACR or DECR2 | - Closed in the default model.
MAR06453 | 5-carboxy-gamma-chromanol + ATP + CoA + 2 H2O + NAD+ + O2 -> AMP + gamma-carboxyethyl-hydroxychroman + 2 H+ + H2O2 + NADH + PPi + propanoyl-CoA | mitochondria | 1.1.1.35, 1.3.3.6, 2.3.1.154, 2.3.1.16, 3.1.2.2, 4.2.1.17, 5.1.99.4, 6.2.1.- | ACAA1 or HSD17B10 or HADHA or ACOX3 or ACOT7 or ACOT8 or ACOT2 or ECHS1 or SLC27A1 or HSD17B4 or BAAT or HADHB or HADH or SLC27A2 or SLC27A3 or AASDH or ACOX1 or ACSF2 or SLC27A4 or ACAA2 or ACSF3 or ACOT4 or ACOT1 or AMACR | -
MAR06459 | 5-nitro-gamma-tocopherol <-> gamma-tocopheroxyl-radical + nitrite | cytosol | - | - | 11890747, 9789014
MAR06456 | gamma-tocopheroxyl-radical + H+ <-> gamma-tocopherol | cytosol | - | - | 9789014
MAR06460 | 5-nitro-gamma-tocopherol + H2O <-> gamma-tocopherol + H+ + peroxynitrite | cytosol | - | - | 11890747
MAR06464 | gamma-tocopherol + H+ + NADPH + O2 -> 13-hydroxy-gamma-tocopherol + H2O + NADP+ | cytosol | 1.14.13.30 | CYP4F11 or CYP4F22 or CYP4F2 or CYP4F8 or CYP4F3 | 11997390
MAR06466 | 13-hydroxy-gamma-tocopherol + H+ + 2 NADPH + 2 O2 -> 13-carboxy-gamma-tocopherol + 3 H2O + 2 NADP+ | cytosol | 1.14.13.30 | CYP4F11 or CYP4F22 or CYP4F2 or CYP4F8 or CYP4F3 | 11997390
MAR04007: RE3636C | gamma-tocopheroxyl-radical + H2O -> 8alpha-hydroxy-gamma-tocopherone + H+ | cytosol | 1.3.3.6 | - | 10385606, 11722951, 9789014 Closed in the default model.
MAR06457 | 8alpha-hydroxy-gamma-tocopherone -> gamma-tocopheroxyl-radical + hydroxide | cytosol | - | - | 10385606, 9789014, 11722951 Closed in the default model.
MAR06465 | gamma-tocopherol + H+ + NADPH + O2 -> 13-hydroxy-gamma-tocopherol + H2O + NADP+ | endoplasmic reticulum | 1.14.13.30 | CYP4F11 or CYP4F22 or CYP4F2 or CYP4F8 or CYP4F3 | 11997390 Closed in the default model.
MAR06467 | 13-hydroxy-gamma-tocopherol + H+ + 2 NADPH + 2 O2 -> 13-carboxy-gamma-tocopherol + 3 H2O + 2 NADP+ | endoplasmic reticulum | 1.14.13.30 | CYP4F11 or CYP4F22 or CYP4F2 or CYP4F8 or CYP4F3 | 11997390 Closed in the default model.
MAR06470 | 13-carboxy-gamma-tocopherol + ATP + CoA + 2 H2O + NAD+ + O2 -> 11-carboxy-gamma-chromanol + AMP + 2 H+ + H2O2 + NADH + PPi + propanoyl-CoA | mitochondria | - | - | -
MAR06471 | 11-carboxy-gamma-chromanol + ATP + CoA + 2 H2O + NAD+ + O2 -> 9-carboxy-gamma-chromanol + acetyl-CoA + AMP + 2 H+ + H2O2 + NADH + PPi | mitochondria | 1.1.1.35, 1.3.3.6, 2.3.1.154, 2.3.1.16, 3.1.2.2, 4.2.1.17, 5.1.99.4, 6.2.1.- | ACAA1 or HSD17B10 or HADHA or ACOX3 or ACOT7 or ACOT8 or ACOT2 or ECHS1 or SLC27A1 or HSD17B4 or BAAT or HADHB or HADH or SLC27A2 or SLC27A3 or AASDH or ACOX1 or ACSF2 or SLC27A4 or ACAA2 or ACSF3 or ACOT4 or ACOT1 or AMACR | -
MAR06472 | 9-carboxy-gamma-chromanol + ATP + CoA + 2 H2O + NAD+ + O2 -> 7-carboxy-gamma-chromanol + AMP + 2 H+ + H2O2 + NADH + PPi + propanoyl-CoA | mitochondria | 1.1.1.35, 1.3.3.6, 2.3.1.154, 2.3.1.16, 3.1.2.2, 4.2.1.17, 5.1.99.4, 6.2.1.- | ACAA1 or HSD17B10 or HADHA or ACOX3 or ACOT7 or ACOT8 or ACOT2 or ECHS1 or SLC27A1 or HSD17B4 or BAAT or HADHB or HADH or SLC27A2 or SLC27A3 or AASDH or ACOX1 or ACSF2 or SLC27A4 or ACAA2 or ACSF3 or ACOT4 or ACOT1 or AMACR | -
MAR06473 | 7-carboxy-gamma-chromanol + ATP + CoA + 2 H2O + NAD+ + O2 -> 5-carboxy-gamma-chromanol + acetyl-CoA + AMP + 2 H+ + H2O2 + NADH + PPi | mitochondria | 1.1.1.35, 1.3.3.6, 2.3.1.154, 2.3.1.16, 3.1.2.2, 4.2.1.17, 5.1.99.4, 6.2.1.- | ACAA1 or HSD17B10 or HADHA or ACOX3 or ACOT7 or ACOT8 or ACOT2 or ECHS1 or SLC27A1 or HSD17B4 or BAAT or HADHB or HADH or SLC27A2 or SLC27A3 or AASDH or ACOX1 or ACSF2 or SLC27A4 or ACAA2 or ACSF3 or ACOT4 or ACOT1 or AMACR | -
MAR06476 | alpha-tocopherol + H+ + NADPH + O2 -> 13-hydroxy-alpha-tocopherol + H2O + NADP+ | cytosol | 1.14.13.30 | CYP4F11 or CYP4F22 or CYP4F2 or CYP4F8 or CYP4F3 | 11997390
MAR06478 | 13-hydroxy-alpha-tocopherol + H+ + 2 NADPH + 2 O2 -> 13-carboxy-alpha-tocopherol + 3 H2O + 2 NADP+ | cytosol | 1.14.13.30 | CYP4F11 or CYP4F22 or CYP4F2 or CYP4F8 or CYP4F3 | 11997390
MAR06500 | alpha-tocopheryl hydroquinone [cytosol] + ubiquinone [mitochondria] -> alpha-tocopheryl quinone [cytosol] + ubiquinol [mitochondria] | several | - | - | 9223282, 9223282 Closed in the default model.
MAR06477 | alpha-tocopherol + H+ + NADPH + O2 -> 13-hydroxy-alpha-tocopherol + H2O + NADP+ | endoplasmic reticulum | 1.14.13.30 | CYP4F11 or CYP4F22 or CYP4F2 or CYP4F8 or CYP4F3 | 11997390 Closed in the default model.
MAR06479 | 13-hydroxy-alpha-tocopherol + H+ + 2 NADPH + 2 O2 -> 13-carboxy-alpha-tocopherol + 3 H2O + 2 NADP+ | endoplasmic reticulum | 1.14.13.30 | CYP4F11 or CYP4F22 or CYP4F2 or CYP4F8 or CYP4F3 | 11997390 Closed in the default model.
MAR06482 | 13-carboxy-alpha-tocopherol + ATP + CoA + 2 H2O + NAD+ + O2 -> 11-carboxy-alpha-chromanol + AMP + 2 H+ + H2O2 + NADH + PPi + propanoyl-CoA | mitochondria | - | - | -
MAR06484 | 11-carboxy-alpha-chromanol + ATP + CoA + 2 H2O + NAD+ + O2 -> 9-carboxy-alpha-chromanol + acetyl-CoA + AMP + 2 H+ + H2O2 + NADH + PPi | mitochondria | 1.1.1.35, 1.3.3.6, 2.3.1.154, 2.3.1.16, 3.1.2.2, 4.2.1.17, 5.1.99.4, 6.2.1.- | ACAA1 or HSD17B10 or HADHA or ACOX3 or ACOT7 or ACOT8 or ACOT2 or ECHS1 or SLC27A1 or HSD17B4 or BAAT or HADHB or HADH or SLC27A2 or SLC27A3 or AASDH or ACOX1 or ACSF2 or SLC27A4 or ACAA2 or ACSF3 or ACOT4 or ACOT1 or AMACR | -
MAR06486 | 9-carboxy-alpha-chromanol + ATP + CoA + 2 H2O + NAD+ + O2 -> 7-carboxy-alpha-chromanol + AMP + 2 H+ + H2O2 + NADH + PPi + propanoyl-CoA | mitochondria | 1.1.1.35, 1.3.3.6, 2.3.1.154, 2.3.1.16, 3.1.2.2, 4.2.1.17, 5.1.99.4, 6.2.1.- | ACAA1 or HSD17B10 or HADHA or ACOX3 or ACOT7 or ACOT8 or ACOT2 or ECHS1 or SLC27A1 or HSD17B4 or BAAT or HADHB or HADH or SLC27A2 or SLC27A3 or AASDH or ACOX1 or ACSF2 or SLC27A4 or ACAA2 or ACSF3 or ACOT4 or ACOT1 or AMACR | -
MAR06488 | 7-carboxy-alpha-chromanol + ATP + CoA + 2 H2O + NAD+ + O2 -> 5-carboxy-alpha-chromanol + acetyl-CoA + AMP + 2 H+ + H2O2 + NADH + PPi | mitochondria | - | - | -
MAR03047: RE2327C | alpha-tocopheryl hydroquinone + ubiquinone -> alpha-tocopheryl quinone + ubiquinol | cytosol | 1.14.99.10 | - | 9223282 Closed in the default model.
MAR06490 | gamma-carboxyethyl-hydroxychroman + UDP-glucuronate -> gamma-CEHC-glucuronide + UDP | cytosol | 2.4.1.17 | UGT2B10 or UGT2A3 or UGT2B28 or UGT3A1 or UGT2B4 or UGT1A6 or UGT3A2 or UGT2B7 or UGT2A1 or UGT2B15 or UGT2B17 or UGT2B11 or UGT1A5 or UGT1A9 or UGT1A1 or UGT1A8 or UGT1A10 or UGT1A3 or UGT1A7 or UGT1A4 | 10191290 Closed in the default model.
MAR06492 | gamma-CEHC-glucuronide + H2O <-> gamma-carboxyethyl-hydroxychroman + glucuronate + H+ | cytosol | 3.2.1.31 | KL or GUSB | 10191290, 10191290
MAR06495 | 3-carboxy-alpha-chromanol + UDP-glucuronate -> alpha-CEHC-glucuronide + UDP | cytosol | 2.4.1.17 | UGT2B10 or UGT2A3 or UGT2B28 or UGT3A1 or UGT2B4 or UGT1A6 or UGT3A2 or UGT2B7 or UGT2A1 or UGT2B15 or UGT2B17 or UGT2B11 or UGT1A5 or UGT1A9 or UGT1A1 or UGT1A8 or UGT1A10 or UGT1A3 or UGT1A7 or UGT1A4 | 10191290 Closed in the default model.
MAR06496 | alpha-CEHC-glucuronide + H2O -> 3-carboxy-alpha-chromanol + glucuronate + H+ | cytosol | 3.2.1.31 | KL or GUSB | 10191290, 11818531, 11087858, 10690708 Closed in the default model.

Genes: CYP4F11, CYP4F22, CYP4F2, CYP4F8, CYP4F3, ACAA1, HSD17B10, HADHA, ACOX3, ACOT7, ACOT8, ACOT2, ECHS1, SLC27A1, HSD17B4, BAAT, HADHB, HADH, SLC27A2, SLC27A3, AASDH, ACOX1, ACSF2, SLC27A4, ACAA2, ACSF3, ACOT4, ACOT1, AMACR, DECR1, ECI1, ECI2, DECR2, UGT2B10, UGT2A3, UGT2B28, UGT3A1, UGT2B4, UGT1A6, UGT3A2, UGT2B7, UGT2A1, UGT2B15, UGT2B17, UGT2B11, UGT1A5, UGT1A9, UGT1A1, UGT1A8, UGT1A10, UGT1A3, UGT1A7, UGT1A4, KL, GUSB